Glycolysis/gluconeogenesis in Aeromonas hydrophila ML09 119
Subsystem of AGORA2 Aeromonas hydrophila ML09 119, a genome-scale metabolic model of Aeromonas hydrophila ML09 119, version 2.01. It holds 35 reactions and 53 genes.

- H2O + Salicin 6-phosphate → 2-(Hydroxymethyl)phenol + D-Glucose 6-phosphate in the cytosol. 6-phospho-beta-glucosidase (EC 3.2.1.86), encoded by AHML_RS12560. MetaNetX MNXR68225.
- D-Glucose 6-phosphate ⇌ beta-D-glucose 6-phosphate in the cytosol. alpha-D-Glucose 6-phosphate ketol-isomerase (EC 5.3.1.9), encoded by WP_016350645.1 or WP_016349002.1 or AHML_RS00845. MetaNetX MNXR69084.
- beta-D-glucose 6-phosphate ⇌ D-Fructose 6-phosphate in the cytosol. beta-D-Glucose 6-phosphate ketol-isomerase (EC 5.3.1.9), encoded by WP_016349002.1 or WP_016350645.1 or AHML_RS00845. MetaNetX MNXR82946.
- ATP + D-Fructose 6-phosphate → ADP + D-Fructose 1,6-bisphosphate + H+ in the cytosol. Phosphofructokinase (EC 2.7.1.11), encoded by 1288394.3.2221_22.peg. MetaNetX MNXR102507.
- D-Fructose 1,6-bisphosphate ⇌ Dihydroxyacetone phosphate + Glyceraldehyde 3-phosphate in the cytosol. Fructose-Bisphosphate Aldolase (EC 4.1.2.13), encoded by 1288394.3.812_5.peg. Rhea 14732; KEGG R01068; MetaNetX MNXR99459.
- Dihydroxyacetone phosphate ⇌ Glyceraldehyde 3-phosphate in the cytosol. Triose-Phosphate Isomerase (EC 5.3.1.1), encoded by 1288394.3.2222_45.peg or 1288394.3.3577_45.peg. KEGG R01015; MetaNetX MNXR104918.
- Glyceraldehyde 3-phosphate + NAD+ + phosphate ⇌ 3-Phospho-D-glyceroyl phosphate + H+ + NADH in the cytosol. Glyceraldehyde-3-Phosphate Dehydrogenase (EC 1.2.1.12, 1.2.1.59), no gene assigned. Rhea 10303; KEGG R01061; MetaNetX MNXR100040.
- 3-Phospho-D-glyceroyl phosphate + H2O → 3-Phospho-D-glycerate + H+ + phosphate in the cytosol. Acylphosphatase (EC 3.6.1.7), encoded by AHML_RS11795. KEGG R01515; MetaNetX MNXR95410.
- 3-Phospho-D-glycerate + ATP ⇌ 3-Phospho-D-glyceroyl phosphate + ADP in the cytosol. Phosphoglycerate Kinase (EC 2.7.2.3), encoded by 1288394.3.811_30.peg. Rhea 14804; KEGG R01512; MetaNetX MNXR102538.
- Glyceraldehyde 3-phosphate + NADP+ + phosphate ⇌ 3-Phospho-D-glyceroyl phosphate + H+ + NADPH in the cytosol. D-Glyceraldehyde-3-phosphate:NADP+ oxidoreductase(phosphorylating) (EC 1.2.1.13, 1.2.1.59), encoded by 1288394.3.3634_15.peg. MetaNetX MNXR50925.
- D-Glycerate 2-phosphate ⇌ 3-Phospho-D-glycerate in the cytosol. Phosphoglycerate Mutase (EC 5.4.2.1, 5.4.2.11, 5.4.2.12), encoded by 1288394.3.2243_33.peg. Rhea 15904; KEGG R01518; MetaNetX MNXR102547.
- D-Fructose 1,6-bisphosphate + H2O → D-Fructose 6-phosphate + phosphate in the cytosol. Fructose-Bisphosphatase (EC 3.1.3.11), encoded by 1288394.3.2599_8.peg or 1288394.3.483_10.peg. MetaNetX MNXR99465.
- D-Glucose 6-phosphate ⇌ D-Fructose 6-phosphate in the cytosol. Glucose-6-Phosphate Isomerase (EC 5.3.1.9), encoded by 1288394.3.162_27.peg or 1288394.3.2259_28.peg. MetaNetX MNXR102535.
- D-Glucose 1-phosphate ⇌ D-Glucose 6-phosphate in the cytosol. Phosphoglucomutase (EC 5.4.2.2, 5.4.2.5, 5.4.2.8), encoded by AHML_RS08540. KEGG R08639; MetaNetX MNXR102548.
- H2O + Salicin 6-phosphate → 2-(Hydroxymethyl)phenol + beta-D-glucose 6-phosphate in the cytosol. Salicin 6 phosphate glucohydrolase (EC 3.2.1.86), encoded by AHML_RS12560 or AHML_RS12560. MetaNetX MNXR54928.
- Arbutin 6-phosphate + H2O → D-Glucose 6-phosphate + Hydroquinone in the cytosol. Arbutin 6-phosphate glucohydrolase (EC 3.2.1.86), encoded by AHML_RS12560. MetaNetX MNXR80352.
- Arbutin 6-phosphate + H2O → beta-D-glucose 6-phosphate + Hydroquinone in the cytosol. Arbutin 6-phosphate glucohydrolase (EC 3.2.1.86), encoded by AHML_RS12560 or AHML_RS12560. MetaNetX MNXR79708.
- Ethanol + NAD+ ⇌ Acetaldehyde + H+ + NADH in the cytosol. alcohol dehydrogenase (ethanol) (EC 1.1.1.1, 1.1.1.71), encoded by (WP_043118824.1 or AHML_RS08385 or AHML_RS13885 or AHML_RS08160) or (WP_043118824.1 or AHML_RS08385 or AHML_RS13885 or AHML_RS08160). Rhea 25293; KEGG R00754; MetaNetX MNXR95725.
- Acetaldehyde + H2O + NAD+ → Acetate + 2 H+ + NADH in the cytosol. Aldehyde Dehydrogenase (Acetaldehyde, NAD) (EC 1.2.1.3, 1.2.1.5), encoded by AHML_RS01245 or AHML_RS08400 or WP_016349065.1 or AHML_RS06620 or WP_016349919.1. Rhea 25297; KEGG R00710; MetaNetX MNXR95749.
- Acetate + ATP + CoA → Acetyl-CoA + AMP + Diphosphate in the cytosol. Acetyl Coenzyme A Synthetase (EC 6.2.1.1), encoded by WP_016351746.1 or AHML_RS17855. Rhea 23179; KEGG R00235; MetaNetX MNXR95413.
- S-Acetyldihydrolipoamide + CoA ⇌ Acetyl-CoA + dihydrolipoamide in the cytosol. pyruvate dehydrogenase (dihydrolipoamide) reversible (EC 2.3.1.12), encoded by AHML_RS20590. MetaNetX MNXR55828.
- dihydrolipoamide + NAD+ → H+ + lipoamide + NADH in the cytosol. pyruvate dehydrogenase (dihydrolipoamide dehydrogenase) (EC 1.8.1.4), encoded by AHML_RS20585 or AHML_RS20585. MetaNetX MNXR55548.
- D-Glyceraldehyde + H2O + NAD+ → D-glycerate + 2 H+ + NADH in the cytosol. aldehyde dehydrogenase D glyceraldehyde NAD, encoded by WP_016349065.1 or AHML_RS01245 or AHML_RS08400 or WP_016349919.1 or AHML_RS06620.
- 6-Phospho-beta-D-glucosyl-(1,4)-D-glucose + H2O → D-Glucose 6-phosphate + D-glucose in the cytosol. 6-phospho-beta-glucosidase (EC 3.2.1.86), encoded by AHML_RS12560 or AHML_RS12560. MetaNetX MNXR93692.
- beta D-glucose ⇌ D-glucose in the cytosol. aldose 1-epimerase (glucose), reversible (EC 5.1.3.3), encoded by AHML_RS21815 or AHML_RS19180. MetaNetX MNXR93728.
- ATP + D-glucose → ADP + D-Glucose 6-phosphate + H+ in the cytosol. Hexokinase (D-Glucose:ATP) (EC 2.7.1.1, 2.7.1.2), encoded by WP_016350038.1 or AHML_RS07350. Rhea 17828; KEGG R00299; MetaNetX MNXR100612.
- D-Glycerate 2-phosphate ⇌ H2O + Phosphoenolpyruvate in the cytosol. Enolase (EC 4.2.1.11), encoded by 1288394.3.852_3.peg. Rhea 10167; KEGG R00658; MetaNetX MNXR97932.
- ADP + H+ + Phosphoenolpyruvate → ATP + Pyruvate in the cytosol. Pyruvate Kinase (EC 2.7.1.40), encoded by 1288394.3.1472_36.peg or 1288394.3.24_36.peg or 1288394.3.3320_36.peg. Rhea 18160; KEGG R00200; MetaNetX MNXR103371.
- L-lactate + NAD+ ⇌ H+ + NADH + Pyruvate in the cytosol. L-Lactate Dehydrogenase (EC 1.1.1.27), no gene assigned. Rhea 23447; KEGG R00703; MetaNetX MNXR101040.
- ATP + H2O + Pyruvate → AMP + 2 H+ + Phosphoenolpyruvate + phosphate in the cytosol. phosphoenolpyruvate synthase (EC 2.7.9.2), encoded by AHML_RS14275 or WP_043119145.1. MetaNetX MNXR4414.
- ATP + D-Fructose 1-phosphate → ADP + D-Fructose 1,6-bisphosphate + H+ in the cytosol. fructose-1-phosphate kinase (EC 2.7.1.56), encoded by (unknown gene and (AHML_RS11225 or WP_016350643.1)) or (WP_016352310.1 or AHML_RS21810). MetaNetX MNXR2301.
- ATP + D-Glucose 1-phosphate + H+ → ADP alpha-D-glucoside(2-) + Diphosphate in the cytosol. glucose-1-phosphate adenylyltransferase (EC 2.7.7.27), encoded by unknown gene and (AHML_RS20285 or WP_011706551.1 or AHML_RS13170 or AHML_RS14530 or WP_011706313.1 or WP_016352121.1). MetaNetX MNXR33815.
- ATP + beta D-glucose → ADP + beta-D-glucose 6-phosphate + H+ in the cytosol. ATPD-glucose 6-phosphotransferase (EC 2.7.1.1), encoded by AHML_RS07350 or WP_016350038.1. MetaNetX MNXR5673.
- 3-Phospho-D-erythronate ⇌ H2O + Phosphoenol-4-deoxy-3-tetrulosonate in the cytosol. 3-Phospho-D-erythronate hydro-lyase, encoded by WP_016349299.1 or AHML_RS02745.
- ATP + D-Tagatose 6-phosphate → ADP + H+ + D-Tagatose 1,6-biphosphate in the cytosol. Phosphofructokinase (EC 2.7.1.11), encoded by (unknown gene and (WP_016350643.1 or AHML_RS11225)) or AHML_RS11055 or (WP_016352310.1 or AHML_RS21810). MetaNetX MNXR4173.